One subsystem of AGORA2 Escherichia coli P0302308 12, a genome-scale metabolic model of Escherichia coli P0302308 12, version 2.01: 4 reactions and 4 genes.

reaction | equation | compartment | EC | gene rule | PMID
Carnityl-CoA dehydratse | L-Carnitinyl-CoA ⇌ crotonobetainyl-CoA + H2O | cytosol | 4.2.1.149 | ECP030230812_RS23915 | -
2,3-dihydroxybenzoate adenylate synthase | 2,3-Dihydroxybenzoate + ATP + H+ → (2,3-Dihydroxybenzoyl)adenylate + Diphosphate | cytosol | 2.7.7.58 | ECP030230812_RS20765 | -
NADPH protein-disulfide oxidoreductase | NADP+ + Protein dithiol ⇌ H+ + NADPH + Protein disulfide | cytosol | - | ECP030230812_RS02905 | -
Peptide-methionine thioredoxin-disulfide S-oxidoreductase | H2O + Peptide-L-methionine + Oxidized thioredoxin ⇌ Peptide-L-methionine (R)-S-oxide + Reduced thioredoxin | cytosol | - | ECP030230812_RS15120 | -

Genes: ECP030230812_RS23915, ECP030230812_RS20765, ECP030230812_RS02905, ECP030230812_RS15120

Subsystem: Others